One subsystem of Pseudomonas_E_yamanorum_MAG_02_testmultiplegenomes (TheMEMOLab/SalmonMicrobialGenomeAtlas_SMGA), a genome-scale metabolic model of an organism or community that the file does not name: 10 reactions and 10 genes.
The model file names no subsystems; reactions are grouped by the subsystem or pathway that their identifiers have in BiGG, VMH, KEGG or MetaCyc, so a group may be only a fragment of its pathway.

- NADP+ + pant_R <=> H+ + NADPH + 2-Dehydropantoate in the cytosol. Pantoate NADP plus 2 oxidoreductase (EC 1.1.1.169), encoded by Pseudomonas_E_yamanorum_MAG_02__testmultiplegenomes.RAST.CDS.4106 or Pseudomonas_E_yamanorum_MAG_02__testmultiplegenomes.RAST.CDS.2824.
- H2O + 5,10-Methylenetetrahydrofolate + 3-Methyl-2-oxobutanoate <=> 5,6,7,8-Tetrahydrofolate + 2-Dehydropantoate in the cytosol. 5 10 Methylenetetrahydrofolate 3 methyl 2 oxobutanoate hydroxymethyltransferase (EC 2.1.2.11), encoded by Pseudomonas_E_yamanorum_MAG_02__testmultiplegenomes.RAST.CDS.5419 or Pseudomonas_E_yamanorum_MAG_02__testmultiplegenomes.RAST.CDS.914.
- ATP + Pantetheine => H+ + ADP + Pantetheine 4'-phosphate in the cytosol. ATP pantothenate 4 phosphotransferase (EC 2.7.1.33, 2.7.1.34), encoded by Pseudomonas_E_yamanorum_MAG_02__testmultiplegenomes.RAST.CDS.3575.
- ATP + Pantetheine 4'-phosphate => Diphosphate + Dephospho-CoA in the cytosol. ATP pantetheine 4 phosphate adenylyltransferase (EC 2.7.7.3), encoded by Pseudomonas_E_yamanorum_MAG_02__testmultiplegenomes.RAST.CDS.2703.
- H+ + NADPH + alac_S <=> NADP+ + (R)-2,3-Dihydroxy-3-methylbutanoate in the cytosol. 2 3 Dihydroxy 3 methylbutanoate NADP plus oxidoreductase isomerizing (EC 1.1.1.86), encoded by Pseudomonas_E_yamanorum_MAG_02__testmultiplegenomes.RAST.CDS.5020.
- (R)-2,3-Dihydroxy-3-methylbutanoate => H2O + 3-Methyl-2-oxobutanoate in the cytosol. 2 3 Dihydroxy 3 methylbutanoate hydro lyase (EC 4.2.1.9), encoded by Pseudomonas_E_yamanorum_MAG_02__testmultiplegenomes.RAST.CDS.2696.
- ATP + N-[(R)-pantothenoyl]-L-cysteinate => H+ + ADP + N-((R)-4-Phosphopantothenoyl)-L-cysteine in the cytosol. ATP pantothenate 4 phosphotransferase (EC 2.7.1.33), encoded by Pseudomonas_E_yamanorum_MAG_02__testmultiplegenomes.RAST.CDS.3575.
- ATP + pnto_R => H+ + ADP + D-4'-Phosphopantothenate in the cytosol. ATP pantothenate 4 phosphotransferase (EC 2.7.1.33), encoded by Pseudomonas_E_yamanorum_MAG_02__testmultiplegenomes.RAST.CDS.3575.
- H2O + ACP => 2 H+ + Pantetheine 4'-phosphate + Apoprotein in the cytosol. Acyl carrier protein 4 pantetheine phosphohydrolase (EC 3.1.4.14), encoded by Pseudomonas_E_yamanorum_MAG_02__testmultiplegenomes.RAST.CDS.1021.
- CoA + Apoprotein <=> Adenosine 3',5'-bisphosphate + ACP in the cytosol. CoA apo acyl carrier protein pantetheinephosphotransferase (EC 2.7.8.-, 2.7.8.7), encoded by Pseudomonas_E_yamanorum_MAG_02__testmultiplegenomes.RAST.CDS.2635.

Subsystem: Pantothenate and CoA biosynthesis